A KEGG organism pathway
Organism: Aeoliella fuhlenseeensis SH292
The steps and any description are KEGG's general ones. This genome's genes are matched to them by orthology.
Only part of this genome's gene assignments is listed here.

Reaction sequence 1 (genes listed for only part of it):
Step 1: Glycine + Lipoylprotein => [Protein]-S8-aminomethyldihydrolipoyllysine + CO2. Reaction R03425.
Step 2: [Protein]-S8-aminomethyldihydrolipoyllysine + Tetrahydrofolate <=> Dihydrolipoylprotein + 5,10-Methylenetetrahydrofolate + Ammonia (R04125, EC 2.1.2.10). Catalysed by glycine cleavage system T protein (aminomethyltransferase): gcvT (SH292x_000723).
Step 3: Dihydrolipoylprotein => Lipoylprotein. Dihydrolipoylprotein + NAD+ <=> Lipoylprotein + NADH + H+ (R03815, EC 1.8.1.4). Catalysed by dihydrolipoyl dehydrogenase: lpdA (SH292x_000380), lpdA (SH292x_001609).
Step 4: From the substrate of step 2: Glycine + Tetrahydrofolate => Ammonia + 5,10-Methylenetetrahydrofolate. Glycine + Tetrahydrofolate + NAD+ <=> 5,10-Methylenetetrahydrofolate + Ammonia + CO2 + NADH + H+ (R01221, EC 1.4.1.27). Catalysed by dihydrolipoyl dehydrogenase: lpdA; glycine cleavage system T protein (aminomethyltransferase): gcvT.

Reaction sequence 2 (genes listed for only part of it):
Step 1: beta-D-Glucose 6-phosphate => D-Glucono-1,5-lactone 6-phosphate. Reaction R02736 or R10907.
Step 2: D-Glucono-1,5-lactone 6-phosphate => 6-Phospho-D-gluconate. Reaction R02035.
Step 3: 6-Phospho-D-gluconate => D-Ribulose 5-phosphate. 6-Phospho-D-gluconate + NADP+ <=> D-Ribulose 5-phosphate + CO2 + NADPH + H+ (R01528, EC 1.1.1.44). Catalysed by 6-phosphogluconate dehydrogenase: gnd (SH292x_002375). Alternatively: 6-Phospho-D-gluconate + NAD+ <=> D-Ribulose 5-phosphate + CO2 + NADH + H+ (R10221, EC 1.1.1.343). Catalysed by 6-phosphogluconate dehydrogenase: gnd.

Further reactions:
  Succinate <=> Succinyl-CoA. ATP + Succinate + CoA <=> ADP + Orthophosphate + Succinyl-CoA (R00405, EC 6.2.1.5). Catalysed by succinyl-CoA synthetase alpha subunit: sucD (SH292x_002083); succinyl-CoA synthetase beta subunit: sucC (SH292x_002084).
  D-Glyceraldehyde 3-phosphate <=> Glycerone phosphate (R01015, EC 5.3.1.1). Catalysed by triosephosphate isomerase (TIM): tpiA (SH292x_002997).
  3-Phospho-D-glycerate <=> 2-Phospho-D-glycerate. 2-Phospho-D-glycerate <=> 3-Phospho-D-glycerate (R01518, EC 5.4.2.12). Catalysed by 2,3-bisphosphoglycerate-independent phosphoglycerate mutase: SH292x_003343.
  Phosphoenolpyruvate => Pyruvate. ATP + Pyruvate <=> ADP + Phosphoenolpyruvate (R00200, EC 2.7.1.40). Catalysed by pyruvate kinase: pyk (SH292x_001203).
  Formylmethanofuran => 5-Formyl-5,6,7,8-tetrahydromethanopterin. Formylmethanofuran + 5,6,7,8-Tetrahydromethanopterin <=> Methanofuran + 5-Formyl-5,6,7,8-tetrahydromethanopterin (R03390, EC 2.3.1.101). Catalysed by formylmethanofuran--tetrahydromethanopterin N-formyltransferase: fhcD (SH292x_000012).
  Acetate => Acetyl-CoA. ATP + Acetate + CoA <=> AMP + Diphosphate + Acetyl-CoA (R00235, EC 6.2.1.1). Catalysed by acetyl-CoA synthetase: acs (SH292x_003784).
  Pyruvate => Acetyl-CoA. Pyruvate + CoA + NAD+ <=> Acetyl-CoA + CO2 + NADH + H+ (R00209, EC 1.2.1.104). Catalysed by dihydrolipoyl dehydrogenase: lpdA.
  2-Oxoglutarate => Succinyl-CoA. 2-Oxoglutarate + CoA + NAD+ <=> Succinyl-CoA + CO2 + NADH + H+ (R08549, EC 1.2.1.105). Catalysed by dihydrolipoyl dehydrogenase: lpdA.

Name of this pathway: Carbon metabolism - Aeoliella fuhlenseeensis SH292
KEGG pathway aek01200
Class: Pathway map

Carbon metabolism is the most basic aspect of life. This map presents an overall view of central carbon metabolism, where the number of carbons is shown for each compound denoted by a circle, excluding a cofactor (CoA, CoM, THF, or THMPT) that is replaced by an asterisk. The map contains carbon utilization pathways of glycolysis (map00010), pentose phosphate pathway (map00030), and citrate cycle (map00020), and six known carbon fixation pathways (map00710 and map00720) as well as some pathways of methane metabolism (map00680). The six carbon fixation pathways are: (1) reductive pentose phosphate cycle (Calvin cycle) in plants and cyanobacteria that perform oxygenic photosynthesis, (2) reductive citrate cycle in photosynthetic green sulfur bacteria and some chemolithoautotrophs, (3) 3-hydroxypropionate bi-cycle in photosynthetic green nonsulfur bacteria, two variants of 4-hydroxybutyrate pathways in Crenarchaeota called (4) hydroxypropionate-hydroxybutyrate cycle and (5) dicarboxylate-hydroxybutyrate cycle, and (6) reductive acetyl-CoA pathway in methanogenic bacteria.
